Gut microbiome atlas model msp_0236: Propanoate metabolism
Organism: [Eubacterium] ventriosum (metagenomic species pangenome msp_0236)
12 reactions.
The model file names no subsystems; reactions are grouped by the subsystem or pathway that their identifiers have in BiGG, VMH, KEGG or MetaCyc, so a group may be only a fragment of its pathway.

1. Malonyl-CoA:pyruvate carboxyltransferase (rxn00258), EC 2.1.3.1
   Pyruvate + Malonyl-CoA ⇌ Acetyl-CoA + Oxaloacetate  (cytosol)

2. Acetoacetyl-CoA:acetate CoA-transferase (rxn00990), EC 2.8.3.8
   Acetate + Acetoacetyl-CoA ⇌ Acetyl-CoA + Acetoacetate  (cytosol)

3. Propinol adenylate:CoA ligase (AMP-forming) (rxn00675), EC 6.2.1.1, 6.2.1.17
   CoA + Propionyladenylate → AMP + Propionyl-CoA  (cytosol)

4. acetyl-CoA:phosphate acetyltransferase (rxn00670), EC 2.3.1.8
   Phosphate + H+ + Propionyl-CoA ⇌ CoA + Propionyl phosphate  (cytosol)

5. ATP:acetate phosphotransferase (rxn00985), EC 2.7.2.1, 2.7.2.15
   ADP + Propionyl phosphate → ATP + H+ + Propionate  (cytosol)

6. 2-oxobutanoate:ferredoxin 2-oxidoreductase (CoA-propanoylating) (rxn14178), EC 1.2.7.1, 1.2.7.2
   CoA + 2-Oxobutyrate + 2 Oxidizedferredoxin ⇌ CO2 + 2 H+ + Propionyl-CoA + 2 Reducedferredoxin  (cytosol)

7. 2-Hydroxybutyrate:NAD+ oxidoreductase (rxn00741), EC 1.1.1.27
   NADH + H+ + 2-Oxobutyrate → NAD + 2-Hydroxybutyrate  (cytosol)

8. Glycerone-phosphate phospho-lyase (rxn00748), EC 4.2.3.3
   Glycerone-phosphate → Phosphate + H+ + 2-Oxopropanal  (cytosol)

9. Propanoate:CoA ligase (AMP-forming) (rxn00986), EC 6.2.1.1, 6.2.1.17
   PPi + Propionyladenylate → ATP + H+ + Propionate  (cytosol)

10. Propane-1,2-diol:NAD+ oxidoreductase (rxn01615), EC 1.1.1.77
   NADH + H+ + L-Lactaldehyde → NAD + 1,2-Propanediol  (cytosol)

11. Propane-1,3-diol:NAD+ 1-oxidoreductase (rxn01710), EC 1.1.1.202
   NADH + H+ + Propanal → NAD + Optal  (cytosol)

12. Acetyl-CoA:formate C-acetyltransferase (rxn04794), EC 2.3.1.54
   CoA + 2-Oxobutyrate → Formate + Propionyl-CoA  (cytosol)